Metabolic pathways - Moritella marina (part 2 of 8)
KEGG pathway mmaa01100
Organism: Moritella marina (Prokaryotes > Bacteria > other Gammaproteobacteria > Moritella)
Projected from a reference pathway through KEGG orthologs, so not all of it need apply to this organism.
Only part of this genome's gene assignments is listed here.

## Valine/isoleucine biosynthesis, pyruvate => valine / 2-oxobutanoate => isoleucine (module M00019, complete in this genome)
(10) (S)-3-Methyl-2-oxopentanoic acid <=> L-Isoleucine. L-Isoleucine + 2-Oxoglutarate <=> (S)-3-Methyl-2-oxopentanoic acid + L-Glutamate (R02199, EC 2.6.1.42). Catalysed by branched-chain amino acid aminotransferase: FR932_18125.

## Heme biosynthesis, plants and bacteria, glutamate => heme (module M00121, complete in this genome)
(1) L-Glutamate <=> L-Glutamyl-tRNA(Glu). tRNA(Glu) + L-Glutamate + ATP <=> L-Glutamyl-tRNA(Glu) + Diphosphate + AMP (R05578, EC 6.1.1.17). Catalysed by glutamyl-tRNA synthetase: gltX (FR932_11680).
(2) L-Glutamyl-tRNA(Glu) <=> (S)-4-Amino-5-oxopentanoate. L-Glutamyl-tRNA(Glu) + NADPH + H+ <=> (S)-4-Amino-5-oxopentanoate + tRNA(Glu) + NADP+ (R04109, EC 1.2.1.70). Catalysed by glutamyl-tRNA reductase: hemA (FR932_20640).
(3) (S)-4-Amino-5-oxopentanoate <=> 5-Aminolevulinate. 5-Aminolevulinate <=> (S)-4-Amino-5-oxopentanoate (R02272, EC 5.4.3.8). Catalysed by glutamate-1-semialdehyde 2,1-aminomutase: hemL (FR932_00805).
(4) 5-Aminolevulinate <=> Porphobilinogen. 2 5-Aminolevulinate <=> Porphobilinogen + 2 H2O (R00036, EC 4.2.1.24). Catalysed by porphobilinogen synthase: hemB (FR932_17550).
(5) Porphobilinogen <=> Hydroxymethylbilane. 4 Porphobilinogen + H2O <=> Hydroxymethylbilane + 4 Ammonia (R00084, EC 2.5.1.61). Catalysed by hydroxymethylbilane synthase: hemC (FR932_17500).
(6) Hydroxymethylbilane <=> Uroporphyrinogen III. Hydroxymethylbilane <=> Uroporphyrinogen III + H2O (R03165, EC 4.2.1.75). Catalysed by uroporphyrinogen-III synthase: FR932_17505.
(7) Uroporphyrinogen III <=> Coproporphyrinogen III. Uroporphyrinogen III <=> Coproporphyrinogen III + 4 CO2 (R03197, EC 4.1.1.37). Catalysed by uroporphyrinogen decarboxylase: hemE (FR932_20395).
(8) Coproporphyrinogen III <=> Protoporphyrinogen IX. Coproporphyrinogen III + Oxygen <=> Protoporphyrinogen IX + 2 CO2 + 2 H2O (R03220, EC 1.3.3.3). Catalysed by coproporphyrinogen III oxidase: hemF (FR932_01220). Alternatively: Coproporphyrinogen III + 2 S-Adenosyl-L-methionine <=> Protoporphyrinogen IX + 2 CO2 + 2 L-Methionine + 2 5'-Deoxyadenosine (R06895, EC 1.3.98.3). Catalysed by oxygen-independent coproporphyrinogen III oxidase: hemN (FR932_17285).
(9) Protoporphyrinogen IX <=> Protoporphyrin. Protoporphyrinogen IX + 3 Quinone <=> Protoporphyrin + 3 Hydroquinone (R09489, EC 1.3.5.3). Catalysed by menaquinone-dependent protoporphyrinogen oxidase: hemG (FR932_17990).
(10) Protoporphyrin <=> Heme. Protoporphyrin + Fe2+ <=> Heme + 2 H+ (R00310, EC 4.98.1.1). Catalysed by protoporphyrin/coproporphyrin ferrochelatase: FR932_04475.

## Histidine biosynthesis, PRPP => histidine (module M00026, complete in this genome)
(1) 5-Phospho-alpha-D-ribose 1-diphosphate <=> 1-(5-Phospho-D-ribosyl)-ATP. 1-(5-Phospho-D-ribosyl)-ATP + Diphosphate <=> ATP + 5-Phospho-alpha-D-ribose 1-diphosphate (R01071, EC 2.4.2.17). Catalysed by ATP phosphoribosyltransferase: hisG (FR932_06520).
(2) 1-(5-Phospho-D-ribosyl)-ATP <=> Phosphoribosyl-AMP. 1-(5-Phospho-D-ribosyl)-ATP + H2O <=> Phosphoribosyl-AMP + Diphosphate (R04035, EC 3.6.1.31). Catalysed by phosphoribosyl-AMP cyclohydrolase / phosphoribosyl-ATP pyrophosphohydrolase: FR932_06490.
(3) Phosphoribosyl-AMP <=> 5-(5-Phospho-D-ribosylaminoformimino)-1-(5-phosphoribosyl)-imidazole-4-carboxamide. Phosphoribosyl-AMP + H2O <=> 5-(5-Phospho-D-ribosylaminoformimino)-1-(5-phosphoribosyl)-imidazole-4-carboxamide (R04037, EC 3.5.4.19). Catalysed by phosphoribosyl-AMP cyclohydrolase / phosphoribosyl-ATP pyrophosphohydrolase: FR932_06490.
(4) 5-(5-Phospho-D-ribosylaminoformimino)-1-(5-phosphoribosyl)-imidazole-4-carboxamide <=> N-(5'-Phospho-D-1'-ribulosylformimino)-5-amino-1-(5''-phospho-D-ribosyl)-4-imidazolecarboxamide (R04640, EC 5.3.1.16). Catalysed by phosphoribosylformimino-5-aminoimidazole carboxamide ribotide isomerase: hisA (FR932_08330).
(5) N-(5'-Phospho-D-1'-ribulosylformimino)-5-amino-1-(5''-phospho-D-ribosyl)-4-imidazolecarboxamide <=> D-erythro-1-(Imidazol-4-yl)glycerol 3-phosphate. N-(5'-Phospho-D-1'-ribulosylformimino)-5-amino-1-(5''-phospho-D-ribosyl)-4-imidazolecarboxamide + L-Glutamine <=> D-erythro-1-(Imidazol-4-yl)glycerol 3-phosphate + 1-(5'-Phosphoribosyl)-5-amino-4-imidazolecarboxamide + L-Glutamate (R04558, EC 4.3.2.10). Catalysed by imidazole glycerol-phosphate synthase subunit HisF: hisF (FR932_06495); imidazole glycerol-phosphate synthase subunit HisH: hisH (FR932_06500).
(6) D-erythro-1-(Imidazol-4-yl)glycerol 3-phosphate <=> 3-(Imidazol-4-yl)-2-oxopropyl phosphate. D-erythro-1-(Imidazol-4-yl)glycerol 3-phosphate <=> 3-(Imidazol-4-yl)-2-oxopropyl phosphate + H2O (R03457, EC 4.2.1.19). Catalysed by imidazoleglycerol-phosphate dehydratase / histidinol-phosphatase: hisB (FR932_06505).
(7) 3-(Imidazol-4-yl)-2-oxopropyl phosphate <=> L-Histidinol phosphate. L-Histidinol phosphate + 2-Oxoglutarate <=> 3-(Imidazol-4-yl)-2-oxopropyl phosphate + L-Glutamate (R03243, EC 2.6.1.9). Catalysed by histidinol-phosphate aminotransferase: FR932_04860, hisC (FR932_06510).
(8) L-Histidinol phosphate <=> L-Histidinol. L-Histidinol phosphate + H2O <=> L-Histidinol + Orthophosphate (R03013, EC 3.1.3.15). Catalysed by imidazoleglycerol-phosphate dehydratase / histidinol-phosphatase: hisB.
(9) L-Histidinol <=> L-Histidinal. L-Histidinol + NAD+ <=> L-Histidinal + NADH + H+ (R03012, EC 1.1.1.23). Catalysed by histidinol dehydrogenase: hisD (FR932_06515).
(10) L-Histidinal <=> L-Histidine. L-Histidinal + H2O + NAD+ <=> L-Histidine + NADH + H+ (R01163, EC 1.1.1.23). Catalysed by histidinol dehydrogenase: hisD.

## KDO2-lipid A biosynthesis, Raetz pathway, LpxL-LpxM type (module M00060, complete in this genome)
(1) UDP-N-acetyl-alpha-D-glucosamine <=> UDP-3-O-(3-hydroxytetradecanoyl)-N-acetylglucosamine. (3R)-3-Hydroxytetradecanoyl-[acyl-carrier protein] + UDP-N-acetyl-alpha-D-glucosamine <=> Acyl-carrier protein + UDP-3-O-(3-hydroxytetradecanoyl)-N-acetylglucosamine (R04567, EC 2.3.1.129). Catalysed by UDP-N-acetylglucosamine acyltransferase: lpxA (FR932_20835).
(2) UDP-3-O-(3-hydroxytetradecanoyl)-N-acetylglucosamine <=> UDP-3-O-(3-hydroxytetradecanoyl)-D-glucosamine. UDP-3-O-(3-hydroxytetradecanoyl)-N-acetylglucosamine + H2O <=> UDP-3-O-(3-hydroxytetradecanoyl)-D-glucosamine + Acetate (R04587, EC 3.5.1.108). Catalysed by UDP-3-O-[3-hydroxymyristoyl] N-acetylglucosamine deacetylase: lpxC (FR932_19250).
(3) UDP-3-O-(3-hydroxytetradecanoyl)-D-glucosamine <=> UDP-2,3-bis(3-hydroxytetradecanoyl)glucosamine. UDP-3-O-(3-hydroxytetradecanoyl)-D-glucosamine + (3R)-3-Hydroxytetradecanoyl-[acyl-carrier protein] <=> UDP-2,3-bis(3-hydroxytetradecanoyl)glucosamine + Acyl-carrier protein (R04550, EC 2.3.1.191). Catalysed by UDP-3-O-[3-hydroxymyristoyl] glucosamine N-acyltransferase: lpxD (FR932_20825).
(4) UDP-2,3-bis(3-hydroxytetradecanoyl)glucosamine <=> Lipid X. UDP-2,3-bis(3-hydroxytetradecanoyl)glucosamine + H2O <=> UMP + Lipid X (R04549, EC 3.6.1.54). Catalysed by UDP-2,3-diacylglucosamine hydrolase: FR932_03375.
(5) UDP-2,3-bis(3-hydroxytetradecanoyl)glucosamine + Lipid X <=> Lipid A disaccharide. UDP-2,3-bis(3-hydroxytetradecanoyl)glucosamine + Lipid X <=> UDP + Lipid A disaccharide (R04606, EC 2.4.1.182). Catalysed by lipid-A-disaccharide synthase: lpxB (FR932_20840).
(6) Lipid A disaccharide <=> 2,3,2'3'-Tetrakis(3-hydroxytetradecanoyl)-D-glucosaminyl-1,6-beta-D-glucosamine 1,4'-bisphosphate. ATP + Lipid A disaccharide <=> ADP + 2,3,2'3'-Tetrakis(3-hydroxytetradecanoyl)-D-glucosaminyl-1,6-beta-D-glucosamine 1,4'-bisphosphate (R04657, EC 2.7.1.130). Catalysed by tetraacyldisaccharide 4'-kinase: FR932_07730.
(7) 2,3,2'3'-Tetrakis(3-hydroxytetradecanoyl)-D-glucosaminyl-1,6-beta-D-glucosamine 1,4'-bisphosphate <=> 3-Deoxy-D-manno-octulosonyl-lipid IV(A). 2,3,2'3'-Tetrakis(3-hydroxytetradecanoyl)-D-glucosaminyl-1,6-beta-D-glucosamine 1,4'-bisphosphate + CMP-3-deoxy-D-manno-octulosonate <=> 3-Deoxy-D-manno-octulosonyl-lipid IV(A) + CMP (R04658, EC 2.4.99.12). Catalysed by 3-deoxy-D-manno-octulosonic-acid transferase: FR932_16935.
(8) 3-Deoxy-D-manno-octulosonyl-lipid IV(A) <=> KDO2-lipid IVA. 3-Deoxy-D-manno-octulosonyl-lipid IV(A) + CMP-3-deoxy-D-manno-octulosonate <=> KDO2-lipid IVA + CMP (R05074, EC 2.4.99.13). Catalysed by 3-deoxy-D-manno-octulosonic-acid transferase: FR932_16935.
(9) KDO2-lipid IVA <=> Lauroyl-KDO2-lipid IV(A). Dodecanoyl-[acyl-carrier protein] + KDO2-lipid IVA <=> Lauroyl-KDO2-lipid IV(A) + Acyl-carrier protein (R05146, EC 2.3.1.241). Catalysed by Kdo2-lipid IVA lauroyltransferase/acyltransferase: lpxL (FR932_10410), lpxL (FR932_11955), lpxL (FR932_19730).
(10) Lauroyl-KDO2-lipid IV(A) <=> KDO2-lipid A. Tetradecanoyl-[acp] + Lauroyl-KDO2-lipid IV(A) <=> KDO2-lipid A + Acyl-carrier protein (R05075, EC 2.3.1.243). Catalysed by lauroyl-Kdo2-lipid IVA myristoyltransferase: lpxM (FR932_07395).

## Lysine biosynthesis, succinyl-DAP pathway, aspartate => lysine (module M00016, complete in this genome)
(1) L-Aspartate <=> 4-Phospho-L-aspartate. ATP + L-Aspartate <=> ADP + 4-Phospho-L-aspartate (R00480, EC 2.7.2.4). Catalysed by aspartate kinase: FR932_15250; bifunctional aspartokinase / homoserine dehydrogenase 1: thrA (FR932_13665); bifunctional aspartokinase / homoserine dehydrogenase 2: FR932_18505.
(2) 4-Phospho-L-aspartate <=> L-Aspartate 4-semialdehyde. L-Aspartate 4-semialdehyde + Orthophosphate + NADP+ <=> 4-Phospho-L-aspartate + NADPH + H+ (R02291, EC 1.2.1.11). Catalysed by aspartate-semialdehyde dehydrogenase: FR932_03335.
(3) L-Aspartate 4-semialdehyde <=> (2S,4S)-4-Hydroxy-2,3,4,5-tetrahydrodipicolinate. L-Aspartate 4-semialdehyde + Pyruvate <=> (2S,4S)-4-Hydroxy-2,3,4,5-tetrahydrodipicolinate + H2O (R10147, EC 4.3.3.7). Catalysed by 4-hydroxy-tetrahydrodipicolinate synthase: dapA (FR932_00910), FR932_19425.
(4) (2S,4S)-4-Hydroxy-2,3,4,5-tetrahydrodipicolinate <=> 2,3,4,5-Tetrahydrodipicolinate. 2,3,4,5-Tetrahydrodipicolinate + NAD+ + H2O <=> (2S,4S)-4-Hydroxy-2,3,4,5-tetrahydrodipicolinate + NADH + H+ (R04198, EC 1.17.1.8). Catalysed by 4-hydroxy-tetrahydrodipicolinate reductase: dapB (FR932_13800). Alternatively: 2,3,4,5-Tetrahydrodipicolinate + NADP+ + H2O <=> (2S,4S)-4-Hydroxy-2,3,4,5-tetrahydrodipicolinate + NADPH + H+ (R04199, EC 1.17.1.8). Catalysed by 4-hydroxy-tetrahydrodipicolinate reductase: dapB.
(5) 2,3,4,5-Tetrahydrodipicolinate <=> N-Succinyl-2-L-amino-6-oxoheptanedioate. Succinyl-CoA + 2,3,4,5-Tetrahydrodipicolinate + H2O <=> CoA + N-Succinyl-2-L-amino-6-oxoheptanedioate (R04365, EC 2.3.1.117). Catalysed by 2,3,4,5-tetrahydropyridine-2,6-dicarboxylate N-succinyltransferase: dapD (FR932_20760).
(6) N-Succinyl-2-L-amino-6-oxoheptanedioate <=> N-Succinyl-LL-2,6-diaminoheptanedioate. N-Succinyl-LL-2,6-diaminoheptanedioate + 2-Oxoglutarate <=> N-Succinyl-2-L-amino-6-oxoheptanedioate + L-Glutamate (R04475, EC 2.6.1.17). Catalysed by acetylornithine/N-succinyldiaminopimelate aminotransferase: FR932_16100.
(7) N-Succinyl-LL-2,6-diaminoheptanedioate <=> LL-2,6-Diaminoheptanedioate. N-Succinyl-LL-2,6-diaminoheptanedioate + H2O <=> Succinate + LL-2,6-Diaminoheptanedioate (R02734, EC 3.5.1.18). Catalysed by succinyl-diaminopimelate desuccinylase: dapE (FR932_11840).
(8) LL-2,6-Diaminoheptanedioate <=> meso-2,6-Diaminoheptanedioate (R02735, EC 5.1.1.7). Catalysed by diaminopimelate epimerase: dapF (FR932_03850), dapF (FR932_17405).
(9) meso-2,6-Diaminoheptanedioate <=> L-Lysine. meso-2,6-Diaminoheptanedioate <=> L-Lysine + CO2 (R00451, EC 4.1.1.20). Catalysed by diaminopimelate decarboxylase: lysA (FR932_17410).

## Methionine biosynthesis, aspartate => homoserine => methionine (module M00017, complete in this genome)
(1) L-Aspartate <=> 4-Phospho-L-aspartate. Reaction R00480 (FR932_15250, thrA, FR932_18505), as in step 1 of module M00016.
(2) 4-Phospho-L-aspartate <=> L-Aspartate 4-semialdehyde. Reaction R02291 (FR932_03335), as in step 2 of module M00016.
(3) L-Aspartate 4-semialdehyde <=> L-Homoserine. L-Homoserine + NAD+ <=> L-Aspartate 4-semialdehyde + NADH + H+ (R01773, EC 1.1.1.3). Catalysed by bifunctional aspartokinase / homoserine dehydrogenase 1: thrA; bifunctional aspartokinase / homoserine dehydrogenase 2: FR932_18505. Alternatively: L-Homoserine + NADP+ <=> L-Aspartate 4-semialdehyde + NADPH + H+ (R01775, EC 1.1.1.3). Catalysed by bifunctional aspartokinase / homoserine dehydrogenase 1: thrA; bifunctional aspartokinase / homoserine dehydrogenase 2: FR932_18505.
(4) L-Homoserine <=> O-Succinyl-L-homoserine. Succinyl-CoA + L-Homoserine <=> CoA + O-Succinyl-L-homoserine (R01777, EC 2.3.1.46). Catalysed by homoserine O-succinyltransferase/O-acetyltransferase: metA (FR932_19360).
(5) O-Succinyl-L-homoserine <=> L-Cystathionine. O-Succinyl-L-homoserine + L-Cysteine <=> L-Cystathionine + Succinate (R03260, EC 2.5.1.48). Catalysed by cystathionine gamma-synthase: metB (FR932_13140).
(6) From the product of step 3: L-Homoserine <=> O-Phospho-L-homoserine. ATP + L-Homoserine <=> ADP + O-Phospho-L-homoserine (R01771, EC 2.7.1.39). Catalysed by homoserine kinase: thrB (FR932_13660).
(7) O-Phospho-L-homoserine <=> L-Cystathionine. Reaction R13363.
(8) L-Cystathionine <=> L-Homocysteine. L-Cystathionine + H2O <=> L-Homocysteine + Ammonia + Pyruvate (R01286, EC 4.4.1.13). Catalysed by cysteine-S-conjugate beta-lyase: metC (FR932_00605).
(9) L-Homocysteine <=> L-Methionine. 5-Methyltetrahydrofolate + L-Homocysteine <=> Tetrahydrofolate + L-Methionine (R00946, EC 2.1.1.13). Catalysed by 5-methyltetrahydrofolate--homocysteine methyltransferase: metH (FR932_19365). Alternatively: 5-Methyltetrahydropteroyltri-L-glutamate + L-Homocysteine <=> Tetrahydropteroyltri-L-glutamate + L-Methionine (R04405, EC 2.1.1.14). Catalysed by 5-methyltetrahydropteroyltriglutamate--homocysteine methyltransferase: metE (FR932_04610).

## Riboflavin biosynthesis, plants and bacteria, GTP => riboflavin/FMN/FAD (module M00125, complete in this genome)
(1) GTP <=> 2,5-Diamino-6-(5-phospho-D-ribosylamino)pyrimidin-4(3H)-one. GTP + 4 H2O <=> Formate + 2,5-Diamino-6-(5-phospho-D-ribosylamino)pyrimidin-4(3H)-one + 2 Orthophosphate (R00425, EC 3.5.4.25). Catalysed by GTP cyclohydrolase II: ribA (FR932_13845), ribA (FR932_20295); 3,4-dihydroxy 2-butanone 4-phosphate synthase / GTP cyclohydrolase II: FR932_21380.
(2) 2,5-Diamino-6-(5-phospho-D-ribosylamino)pyrimidin-4(3H)-one <=> 5-Amino-6-(5'-phosphoribosylamino)uracil. 2,5-Diamino-6-(5-phospho-D-ribosylamino)pyrimidin-4(3H)-one + H2O <=> 5-Amino-6-(5'-phosphoribosylamino)uracil + Ammonia (R03459, EC 3.5.4.26). Catalysed by diaminohydroxyphosphoribosylaminopyrimidine deaminase / 5-amino-6-(5-phosphoribosylamino)uracil reductase: ribD (FR932_21370).
(3) 5-Amino-6-(5'-phosphoribosylamino)uracil <=> 5-Amino-6-(5'-phospho-D-ribitylamino)uracil. 5-Amino-6-(5'-phospho-D-ribitylamino)uracil + NADP+ <=> 5-Amino-6-(5'-phosphoribosylamino)uracil + NADPH + H+ (R03458, EC 1.1.1.193). Catalysed by diaminohydroxyphosphoribosylaminopyrimidine deaminase / 5-amino-6-(5-phosphoribosylamino)uracil reductase: ribD.
(4) 5-Amino-6-(5'-phospho-D-ribitylamino)uracil <=> 5-Amino-6-(1-D-ribitylamino)uracil. 5-Amino-6-(5'-phospho-D-ribitylamino)uracil + H2O <=> 5-Amino-6-(1-D-ribitylamino)uracil + Orthophosphate (R07280, EC 3.1.3.104). Catalysed by FMN hydrolase / 5-amino-6-(5-phospho-D-ribitylamino)uracil phosphatase: FR932_17390.
(5) New starting compound: D-Ribulose 5-phosphate <=> L-3,4-Dihydroxybutan-2-one 4-phosphate. D-Ribulose 5-phosphate <=> L-3,4-Dihydroxybutan-2-one 4-phosphate + Formate (R07281, EC 4.1.99.12). Catalysed by 3,4-dihydroxy 2-butanone 4-phosphate synthase: ribB (FR932_12375); 3,4-dihydroxy 2-butanone 4-phosphate synthase / GTP cyclohydrolase II: FR932_21380.
(6) 5-Amino-6-(1-D-ribitylamino)uracil + L-3,4-Dihydroxybutan-2-one 4-phosphate <=> 6,7-Dimethyl-8-(D-ribityl)lumazine. 5-Amino-6-(1-D-ribitylamino)uracil + L-3,4-Dihydroxybutan-2-one 4-phosphate <=> 6,7-Dimethyl-8-(D-ribityl)lumazine + 2 H2O + Orthophosphate (R04457, EC 2.5.1.78). Catalysed by 6,7-dimethyl-8-ribityllumazine synthase: ribE (FR932_21385).
(7) 6,7-Dimethyl-8-(D-ribityl)lumazine <=> Riboflavin. 2 6,7-Dimethyl-8-(D-ribityl)lumazine <=> Riboflavin + 5-Amino-6-(1-D-ribitylamino)uracil (R00066, EC 2.5.1.9). Catalysed by riboflavin synthase: FR932_05965, FR932_21375.
(8) Riboflavin <=> FMN. ATP + Riboflavin <=> ADP + FMN (R00549, EC 2.7.1.26). Catalysed by riboflavin kinase / FMN adenylyltransferase: ribF (FR932_15310).
(9) FMN <=> FAD. ATP + FMN <=> Diphosphate + FAD (R00161, EC 2.7.7.2). Catalysed by riboflavin kinase / FMN adenylyltransferase: ribF.

## Leucine degradation, leucine => acetoacetate + acetyl-CoA (module M00036, complete in this genome)
(1) L-Leucine <=> 4-Methyl-2-oxopentanoate. L-Leucine + 2-Oxoglutarate <=> 4-Methyl-2-oxopentanoate + L-Glutamate (R01090, EC 2.6.1.42). Catalysed by branched-chain amino acid aminotransferase: FR932_18125.
(2) 4-Methyl-2-oxopentanoate + Enzyme N6-(lipoyl)lysine => [Dihydrolipoyllysine-residue (2-methylpropanoyl)transferase] S-(3-methylbutanoyl)dihydrolipoyllysine. 4-Methyl-2-oxopentanoate + Thiamin diphosphate <=> 3-Methyl-1-hydroxybutyl-ThPP + CO2 (R07601, EC 1.2.4.4). Catalysed by 2-oxoisovalerate dehydrogenase E1 component subunit alpha: pdhA (FR932_08355); 2-oxoisovalerate dehydrogenase E1 component subunit beta: FR932_08350. Then: 3-Methyl-1-hydroxybutyl-ThPP + Enzyme N6-(lipoyl)lysine <=> [Dihydrolipoyllysine-residue (2-methylpropanoyl)transferase] S-(3-methylbutanoyl)dihydrolipoyllysine + Thiamin diphosphate (R07602, EC 1.2.4.4). Catalysed by 2-oxoisovalerate dehydrogenase E1 component subunit alpha: pdhA; 2-oxoisovalerate dehydrogenase E1 component subunit beta: FR932_08350.
(3) [Dihydrolipoyllysine-residue (2-methylpropanoyl)transferase] S-(3-methylbutanoyl)dihydrolipoyllysine <=> 3-Methylbutanoyl-CoA + Enzyme N6-(dihydrolipoyl)lysine. 3-Methylbutanoyl-CoA + Enzyme N6-(dihydrolipoyl)lysine <=> CoA + [Dihydrolipoyllysine-residue (2-methylpropanoyl)transferase] S-(3-methylbutanoyl)dihydrolipoyllysine (R04097, EC 2.3.1.168). Catalysed by 2-oxoisovalerate dehydrogenase E2 component (dihydrolipoyl transacylase): FR932_08345.
(4) Enzyme N6-(dihydrolipoyl)lysine <=> Enzyme N6-(lipoyl)lysine. Reaction R07618 (FR932_05400, FR932_11740, lpdA), as in step 6 of module M00009.
(5) From the product of step 3: 3-Methylbutanoyl-CoA <=> 3-Methylcrotonyl-CoA. 3-Methylbutanoyl-CoA + FAD <=> 3-Methylcrotonyl-CoA + FADH2 (R04095, EC 1.3.8.4). Catalysed by isovaleryl-CoA dehydrogenase: FR932_08415.
(6) 3-Methylcrotonyl-CoA <=> 3-Methylglutaconyl-CoA. ATP + 3-Methylcrotonyl-CoA + HCO3- <=> ADP + Orthophosphate + 3-Methylglutaconyl-CoA (R04138, EC 6.4.1.4). Catalysed by 3-methylcrotonyl-CoA carboxylase alpha subunit: FR932_08430; 3-methylcrotonyl-CoA carboxylase beta subunit: FR932_08420.
(7) 3-Methylglutaconyl-CoA <=> (S)-3-Hydroxy-3-methylglutaryl-CoA. (S)-3-Hydroxy-3-methylglutaryl-CoA <=> 3-Methylglutaconyl-CoA + H2O (R02085, EC 4.2.1.18). Catalysed by methylglutaconyl-CoA hydratase: FR932_08425.
(8) (S)-3-Hydroxy-3-methylglutaryl-CoA <=> Acetoacetate. (S)-3-Hydroxy-3-methylglutaryl-CoA <=> Acetyl-CoA + Acetoacetate (R01360, EC 4.1.3.4). Catalysed by hydroxymethylglutaryl-CoA lyase: FR932_08435.

## Ubiquinone biosynthesis, prokaryotes, chorismate (+ polyprenyl-PP) => ubiquinol (module M00117, complete in this genome)
(1) Chorismate <=> 4-Hydroxybenzoate. 4-Hydroxybenzoate + Pyruvate <=> Chorismate (R01302, EC 4.1.3.40). Catalysed by chorismate lyase: FR932_16910.
(2) 4-Hydroxybenzoate + all-trans-Polyprenyl diphosphate <=> 4-Hydroxy-3-polyprenylbenzoate. all-trans-Polyprenyl diphosphate + 4-Hydroxybenzoate <=> 4-Hydroxy-3-polyprenylbenzoate + Diphosphate (R05000, EC 2.5.1.39). Catalysed by 4-hydroxybenzoate polyprenyltransferase: FR932_16905.
(3) 4-Hydroxy-3-polyprenylbenzoate <=> 2-Polyprenylphenol. 2-Polyprenylphenol + CO2 <=> 4-Hydroxy-3-polyprenylbenzoate (R04985, EC 4.1.1.98). Catalysed by 4-hydroxy-3-polyprenylbenzoate decarboxylase: ubiD (FR932_17525); flavin prenyltransferase: FR932_21120.
(4) 2-Polyprenylphenol <=> 2-Polyprenyl-6-hydroxyphenol. 2-Polyprenylphenol + NADPH + H+ + Oxygen <=> 2-Polyprenyl-6-hydroxyphenol + NADP+ + H2O (R08768, EC 1.14.13.240). Catalysed by 2-polyprenylphenol 6-hydroxylase: FR932_13565.
(5) 2-Polyprenyl-6-hydroxyphenol <=> 2-Polyprenyl-6-methoxyphenol. 2-Polyprenyl-6-hydroxyphenol + S-Adenosyl-L-methionine <=> 2-Polyprenyl-6-methoxyphenol + S-Adenosyl-L-homocysteine (R08769, EC 2.1.1.222). Catalysed by 2-polyprenyl-6-hydroxyphenyl methylase / 3-demethylubiquinone-9 3-methyltransferase: ubiG (FR932_08880).
(6) 2-Polyprenyl-6-methoxyphenol <=> 2-Methoxy-6-all-trans-polyprenyl-1,4-benzoquinol. 2-Polyprenyl-6-methoxyphenol + Oxygen <=> 2-Methoxy-6-all-trans-polyprenyl-1,4-benzoquinol + H2O (R12658, EC 1.14.13.-). Catalysed by 2-octaprenyl-6-methoxyphenol hydroxylase: ubiH (FR932_13570).
(7) 2-Methoxy-6-all-trans-polyprenyl-1,4-benzoquinol <=> 5-Methoxy-2-methyl-3-(all-trans-polyprenyl)benzene-1,4-diol. S-Adenosyl-L-methionine + 2-Methoxy-6-all-trans-polyprenyl-1,4-benzoquinol <=> S-Adenosyl-L-homocysteine + 5-Methoxy-2-methyl-3-(all-trans-polyprenyl)benzene-1,4-diol (R09737, EC 2.1.1.201). Catalysed by demethylmenaquinone methyltransferase / 2-methoxy-6-polyprenyl-1,4-benzoquinol methylase: ubiE (FR932_17595).
(8) 5-Methoxy-2-methyl-3-(all-trans-polyprenyl)benzene-1,4-diol <=> 3-Demethylubiquinol. 5-Methoxy-2-methyl-3-(all-trans-polyprenyl)benzene-1,4-diol + Reduced acceptor + Oxygen <=> 3-Demethylubiquinol + Acceptor + H2O (R12067, EC 1.14.99.60). Catalysed by 3-demethoxyubiquinol 3-hydroxylase: ubiF (FR932_20560).
(9) 3-Demethylubiquinol <=> Ubiquinol. S-Adenosyl-L-methionine + 3-Demethylubiquinol <=> S-Adenosyl-L-homocysteine + Ubiquinol (R12657, EC 2.1.1.64). Catalysed by 2-polyprenyl-6-hydroxyphenyl methylase / 3-demethylubiquinone-9 3-methyltransferase: ubiG.

## Deoxyribonucleotide biosynthesis, ADP/GDP/CDP/UDP => dATP/dGTP/dCTP/dUTP (module M00053, complete in this genome)
(1) ADP <=> dADP. dADP + Thioredoxin disulfide + H2O <=> Thioredoxin + ADP (R02017, EC 1.17.4.1). Catalysed by ribonucleoside-diphosphate reductase alpha chain: nrdA (FR932_08885); ribonucleoside-diphosphate reductase beta chain: nrdB (FR932_08890).
(2) dADP <=> dATP. ATP + dADP <=> ADP + dATP (R01137, EC 2.7.4.6). Catalysed by nucleoside-diphosphate kinase: FR932_14300.
(3) New starting compound: GDP <=> dGDP. dGDP + Thioredoxin disulfide + H2O <=> GDP + Thioredoxin (R02019, EC 1.17.4.1). Catalysed by ribonucleoside-diphosphate reductase alpha chain: nrdA; ribonucleoside-diphosphate reductase beta chain: nrdB.
(4) dGDP <=> dGTP. ATP + dGDP <=> ADP + dGTP (R01857, EC 2.7.4.6). Catalysed by nucleoside-diphosphate kinase: FR932_14300.
(5) New starting compound: CDP <=> dCDP. dCDP + Thioredoxin disulfide + H2O <=> Thioredoxin + CDP (R02024, EC 1.17.4.1). Catalysed by ribonucleoside-diphosphate reductase alpha chain: nrdA; ribonucleoside-diphosphate reductase beta chain: nrdB.
(6) dCDP <=> dCTP. ATP + dCDP <=> ADP + dCTP (R02326, EC 2.7.4.6). Catalysed by nucleoside-diphosphate kinase: FR932_14300.
(7) New starting compound: UDP <=> dUDP. dUDP + Thioredoxin disulfide + H2O <=> Thioredoxin + UDP (R02018, EC 1.17.4.1). Catalysed by ribonucleoside-diphosphate reductase alpha chain: nrdA; ribonucleoside-diphosphate reductase beta chain: nrdB.
(8) dUDP <=> dUTP. ATP + dUDP <=> ADP + dUTP (R02331, EC 2.7.4.6). Catalysed by nucleoside-diphosphate kinase: FR932_14300.

## Gluconeogenesis, oxaloacetate => fructose-6P (module M00003, complete in this genome)
(1) Oxaloacetate <=> Phosphoenolpyruvate. ATP + Oxaloacetate <=> ADP + Phosphoenolpyruvate + CO2 (R00341, EC 4.1.1.49). Catalysed by phosphoenolpyruvate carboxykinase (ATP): pckA (FR932_16295).
(2) Phosphoenolpyruvate <=> 2-Phospho-D-glycerate. 2-Phospho-D-glycerate <=> Phosphoenolpyruvate + H2O (R00658, EC 4.2.1.11). Catalysed by enolase 1/2/3: FR932_15500.
(3) 2-Phospho-D-glycerate <=> 3-Phospho-D-glycerate (R01518, EC 5.4.2.12). Catalysed by 2,3-bisphosphoglycerate-independent phosphoglycerate mutase: gpmM (FR932_18730).
(4) 3-Phospho-D-glycerate <=> 3-Phospho-D-glyceroyl phosphate. ATP + 3-Phospho-D-glycerate <=> ADP + 3-Phospho-D-glyceroyl phosphate (R01512, EC 2.7.2.3). Catalysed by phosphoglycerate kinase: FR932_13640.
(5) 3-Phospho-D-glyceroyl phosphate <=> D-Glyceraldehyde 3-phosphate. D-Glyceraldehyde 3-phosphate + Orthophosphate + NAD+ <=> 3-Phospho-D-glyceroyl phosphate + NADH + H+ (R01061, EC 1.2.1.12). Catalysed by glyceraldehyde 3-phosphate dehydrogenase (phosphorylating): gap (FR932_01680), FR932_01695.
(6) D-Glyceraldehyde 3-phosphate <=> Glycerone phosphate (R01015, EC 5.3.1.1). Catalysed by triosephosphate isomerase (TIM): FR932_09810.
(7) Glycerone phosphate + D-Glyceraldehyde 3-phosphate <=> D-Fructose 1,6-bisphosphate. D-Fructose 1,6-bisphosphate <=> Glycerone phosphate + D-Glyceraldehyde 3-phosphate (R01068, EC 4.1.2.13). Catalysed by fructose-bisphosphate aldolase, class II: fbaA (FR932_13635).
(8) D-Fructose 1,6-bisphosphate <=> D-Fructose 6-phosphate. D-Fructose 1,6-bisphosphate + H2O <=> D-Fructose 6-phosphate + Orthophosphate (R00762, EC 3.1.3.11). Catalysed by fructose-1,6-bisphosphatase II: glpX (FR932_16630); fructose-1,6-bisphosphatase I: FR932_11175.

## Methylcitrate cycle (module M00982, complete in this genome)
(1) Oxaloacetate + Propanoyl-CoA <=> 2-Methylcitrate. 2-Methylcitrate + CoA <=> Propanoyl-CoA + Oxaloacetate + H2O (R00931, EC 2.3.3.5). Catalysed by 2-methylcitrate synthase: prpC.
(2) 2-Methylcitrate <=> 2-Methyl-trans-aconitate. 2-Methylcitrate <=> 2-Methyl-trans-aconitate + H2O (R11263, EC 4.2.1.117). Catalysed by 2-methylcitrate dehydratase (2-methyl-trans-aconitate forming): acnD (FR932_04760).
(3) 2-Methyl-trans-aconitate <=> (Z)-But-2-ene-1,2,3-tricarboxylate (R11264, EC 5.3.3.-). Catalysed by 2-methylaconitate isomerase: prpF (FR932_04765).
(4) (Z)-But-2-ene-1,2,3-tricarboxylate <=> (2S,3R)-3-Hydroxybutane-1,2,3-tricarboxylate. (2S,3R)-3-Hydroxybutane-1,2,3-tricarboxylate <=> (Z)-But-2-ene-1,2,3-tricarboxylate + H2O (R04425, EC 4.2.1.99). Catalysed by aconitate hydratase 2 / 2-methylisocitrate dehydratase: acnB.
(5) (2S,3R)-3-Hydroxybutane-1,2,3-tricarboxylate <=> Succinate. (2S,3R)-3-Hydroxybutane-1,2,3-tricarboxylate <=> Pyruvate + Succinate (R00409, EC 4.1.3.30). Catalysed by isocitrate/methylisocitrate lyase: FR932_00580, FR932_00625; methylisocitrate lyase: prpB (FR932_04750).
(6) Succinate <=> Fumarate. Reaction R02164 (sdhA, FR932_07660, sdhC, sdhD, frdA, FR932_11360, FR932_11355, frdD), as in step 8 of module M00009.
(7) Fumarate <=> (S)-Malate. Reaction R01082 (FR932_01245, FR932_05910), as in step 9 of module M00009.
(8) (S)-Malate <=> Oxaloacetate. Reaction R00342 (mdh), as in step 10 of module M00009.

## Shikimate pathway, phosphoenolpyruvate + erythrose-4P => chorismate (module M00022, complete in this genome)
(1) Phosphoenolpyruvate + D-Erythrose 4-phosphate <=> 2-Dehydro-3-deoxy-D-arabino-heptonate 7-phosphate. Phosphoenolpyruvate + D-Erythrose 4-phosphate + H2O <=> 2-Dehydro-3-deoxy-D-arabino-heptonate 7-phosphate + Orthophosphate (R01826, EC 2.5.1.54). Catalysed by 3-deoxy-7-phosphoheptulonate synthase: FR932_00945, aroG (FR932_04495), FR932_16625.
(2) 2-Dehydro-3-deoxy-D-arabino-heptonate 7-phosphate <=> 3-Dehydroquinate. 2-Dehydro-3-deoxy-D-arabino-heptonate 7-phosphate <=> 3-Dehydroquinate + Orthophosphate (R03083, EC 4.2.3.4). Catalysed by 3-dehydroquinate synthase: aroB (FR932_19480).
(3) 3-Dehydroquinate <=> 3-Dehydroshikimate. 3-Dehydroquinate <=> 3-Dehydroshikimate + H2O (R03084, EC 4.2.1.10). Catalysed by 3-dehydroquinate dehydratase II: aroQ (FR932_15905).
(4) 3-Dehydroshikimate <=> Shikimate. Shikimate + NADP+ <=> 3-Dehydroshikimate + NADPH + H+ (R02413, EC 1.1.1.25). Catalysed by shikimate dehydrogenase: aroE (FR932_18385).
(5) Shikimate <=> Shikimate 3-phosphate. ATP + Shikimate <=> ADP + Shikimate 3-phosphate (R02412, EC 2.7.1.71). Catalysed by shikimate kinase: aroK (FR932_19475).
(6) Shikimate 3-phosphate <=> 5-O-(1-Carboxyvinyl)-3-phosphoshikimate. Phosphoenolpyruvate + Shikimate 3-phosphate <=> Orthophosphate + 5-O-(1-Carboxyvinyl)-3-phosphoshikimate (R03460, EC 2.5.1.19). Catalysed by 3-phosphoshikimate 1-carboxyvinyltransferase: aroA (FR932_04865).
(7) 5-O-(1-Carboxyvinyl)-3-phosphoshikimate <=> Chorismate. 5-O-(1-Carboxyvinyl)-3-phosphoshikimate <=> Chorismate + Orthophosphate (R01714, EC 4.2.3.5). Catalysed by chorismate synthase: aroC (FR932_12600).

## Pyridoxal phosphate biosynthesis, erythrose-4P => pyridoxal-P (module M00124, complete in this genome)
(1) D-Erythrose 4-phosphate <=> 4-Phospho-D-erythronate. D-Erythrose 4-phosphate + NAD+ + H2O <=> 4-Phospho-D-erythronate + NADH + H+ (R01825, EC 1.2.1.72). Catalysed by D-erythrose 4-phosphate dehydrogenase: FR932_03885, FR932_13645.
(2) 4-Phospho-D-erythronate <=> 2-Oxo-3-hydroxy-4-phosphobutanoate. 4-Phospho-D-erythronate + NAD+ <=> 2-Oxo-3-hydroxy-4-phosphobutanoate + NADH + H+ (R04210, EC 1.1.1.290). Catalysed by erythronate-4-phosphate dehydrogenase: FR932_03330.
(3) 2-Oxo-3-hydroxy-4-phosphobutanoate <=> O-Phospho-4-hydroxy-L-threonine. O-Phospho-4-hydroxy-L-threonine + 2-Oxoglutarate <=> 2-Oxo-3-hydroxy-4-phosphobutanoate + L-Glutamate (R05085, EC 2.6.1.52). Catalysed by phosphoserine aminotransferase: serC (FR932_04855), FR932_18430.
(4) O-Phospho-4-hydroxy-L-threonine <=> 2-Amino-3-oxo-4-phosphonooxybutyrate. O-Phospho-4-hydroxy-L-threonine + NAD+ <=> 2-Amino-3-oxo-4-phosphonooxybutyrate + NADH + H+ (R05681, EC 1.1.1.262). Catalysed by 4-hydroxythreonine-4-phosphate dehydrogenase: pdxA (FR932_20925).
